# De Novo Triacylglycerol Biosynthesis TG(16:0/22:1(13Z)/22:0) (SMP0151951)

Organism: Bos taurus
Category: Metabolite Pathway / Metabolic
Propagated by homology from SMP0017903

## Reactions among these elements
1. Dihydroxyacetone phosphate + NADH => Glycerol 3-phosphate + NAD; catalysed by Glycerol-3-phosphate dehydrogenase [NAD(+)], cytoplasmic (GPD1)
2. LysoPA(16:0/0:0) + Erucoyl-CoA => Coenzyme A + PA(16:0/22:1(13Z)); catalysed by 1-Acyl-sn-glycerol-3-phosphate acyltransferase (AGPAT1)
3. PA(16:0/22:1(13Z)) + Water => DG(16:0/22:1(13Z)/0:0) + Phosphate; catalysed by Phosphatidate phosphatase
4. DG(16:0/22:1(13Z)/0:0) + Docosanoyl-CoA => TG(16:0/22:1(13Z)/22:0) + Coenzyme A; catalysed by Diacylglycerol O-acyltransferase

## Proteins
Glycerol-3-phosphate dehydrogenase [NAD(+)], cytoplasmic (GPD1, Q5EA88)

## Metabolites
Coenzyme A; DG(16:0/22:1(13Z)/0:0); Dihydroxyacetone phosphate; Docosanoyl-CoA; Erucoyl-CoA; Glycerol 3-phosphate; Hydrogen Ion; LysoPA(16:0/0:0); NAD; NADH; PA(16:0/22:1(13Z)); Phosphate; TG(16:0/22:1(13Z)/22:0); Water

## Summary
A triglyceride (TG, triacylglycerol, TAG, or triacylglyceride) is an ester derived from glycerol and three fatty acids. Triglycerides are the main constituents of body fat in humans and other animals, as well as vegetable fat. They are also present in the blood to enable the bidirectional transference of adipose fat and blood glucose from the liver, and are a major component of human skin oils. (Wikipedia) De novo biosynthesis of triglycerides is also known as the phosphatidic acid pathway, and it is mainly associated with the liver and adipose tissue. All membrane-localized enzymes are coloured dark green in the image. First, dihydroxyacetone phosphate (or glycerone phosphate) from glycolysis is used by the cytosolic enzyme glycerol-3-phosphate dehydrogenase [NAD(+)] to synthesize sn-glycerol 3-phosphate. Second, the mitochondrial outer membrane enzyme glycerol-3-phosphate acyltransferase esterifies an acyl-group to the sn-1 position of sn-glycerol 3-phosphate to form 1-acyl-sn-glycerol 3-phosphate (lysophosphatidic acid or LPA). The next three steps are localized to the endoplasmic reticulum membrane. The enzyme 1-acyl-sn-glycerol-3-phosphate acyltransferase converts LPA into phosphatidic acid (1,2-diacyl-sn-glycerol 3-phosphate) by esterifying an acyl-group to the sn-2 position of the glycerol backbone. Next, magnesium-dependent phosphatidate phosphatase catalyzes the conversion of phosphatidic acid into diacylglycerol. Last, the enzyme diacylglycerol O-acyltransferase synthesizes triacylglycerol from diacylglycerol and a fatty acyl-CoA.

## References
PMID 16305752, PMID 16276094, PMID 11860120, PMID 19393038, PMID 11827942, PMID 12077321